One subsystem of Blochmannia floridanus (ModelSEED/ProjectNotebooks), a genome-scale metabolic model of an organism or community that the file does not name: 18 reactions and 15 genes.
The model file names no subsystems; reactions are grouped by the subsystem or pathway that their identifiers have in BiGG, VMH, KEGG or MetaCyc, so a group may be only a fragment of its pathway.

1. Shikimate:NADP+ 5-oxidoreductase, EC 1.1.1.25, 1.1.1.282
   Shikimate + NADP <-> 3-Dehydroshikimate + H+ + NADPH  (cytosol)
   Genes: peg_208

2. ATP:shikimate 3-phosphotransferase, EC 2.7.1.71
   ATP + Shikimate <-> ADP + 3-phosphoshikimate  (cytosol)
   Genes: peg_538

3. Phosphoenolpyruvate:3-phosphoshikimate, EC 2.5.1.19
   3-phosphoshikimate + Phosphoenolpyruvate <-> H+ + Phosphate + 5-O--1-Carboxyvinyl-3-phosphoshikimate  (cytosol)
   Genes: peg_362

4. 5-O-(1-Carboxyvinyl)-3-phosphoshikimate phosphate-lyase, EC 4.2.3.5
   5-O--1-Carboxyvinyl-3-phosphoshikimate -> H+ + Phosphate + Chorismate  (cytosol)
   Genes: peg_473

5. Chorismate pyruvate-lyase (amino-accepting), EC 4.1.3.27
   NH3 + Chorismate -> H+ + Pyruvate + H2O + Anthranilate  (cytosol)
   Genes: peg_402 and peg_403

6. N-(5-Phospho-D-ribosyl)anthranilate:pyrophosphate, EC 2.4.2.18
   PRPP + Anthranilate -> PPi + N-5-phosphoribosyl-anthranilate  (cytosol)
   Genes: peg_404

7. N-(5-Phospho-beta-D-ribosyl)anthranilate ketol-isomerase, EC 5.3.1.24
   N-5-phosphoribosyl-anthranilate <-> 1-(2-carboxyphenylamino)-1-deoxyribulose 5-phosphate  (cytosol)
   Genes: peg_405

8. 1-(2-Carboxyphenylamino)-1-deoxy-D-ribulose-5-phosphate, EC 4.1.1.48
   H+ + 1-(2-carboxyphenylamino)-1-deoxyribulose 5-phosphate -> Indoleglycerol phosphate + CO2 + H2O  (cytosol)
   Genes: peg_405

9. (1S,2R)-1-C-(indol-3-yl)glycerol 3-phosphate, EC 4.1.2.8, 4.2.1.20
   Indoleglycerol phosphate <-> Glyceraldehyde3-phosphate + indol  (cytosol)
   Genes: peg_406 and peg_407

10. L-Serine hydro-lyase (adding indoleglycerol-phosphate), EC 4.2.1.122, 4.2.1.20
   L-Serine + indol <-> L-Tryptophan + H2O  (cytosol)
   Genes: peg_406 and peg_407

11. Chorismate pyruvate-lyase (amino-accepting), EC 4.1.3.27
   L-Glutamine + Chorismate -> H+ + Pyruvate + L-Glutamate + Anthranilate  (cytosol)
   Genes: peg_402 and peg_403

12. Chorismate pyruvatemutase, EC 5.4.99.5
   Chorismate -> Prephenate  (cytosol)
   Genes: peg_169

13. Prephenate hydro-lyase (decarboxylating), EC 4.2.1.51, 4.2.1.91
   H+ + Prephenate -> Phenylpyruvate + CO2 + H2O  (cytosol)
   Genes: peg_170

14. Prephenate:NAD+ oxidoreductase(decarboxylating), EC 1.3.1.12
   NAD + Prephenate -> p-hydroxyphenylpyruvate + CO2 + NADH  (cytosol)
   Genes: peg_169

15. Prephenate:NADP+ oxidoreductase(decarboxylating), EC 1.3.1.13
   Prephenate + NADP -> NADPH + p-hydroxyphenylpyruvate + CO2  (cytosol)
   Genes: peg_169

16. Phosphoenolpyruvate:D-erythrose-4-phosphate, EC 2.5.1.54, 4.1.2.15
   Phosphoenolpyruvate + D-Erythrose4-phosphate + H2O -> H+ + DAHP + Phosphate  (cytosol)
   Genes: peg_168 and peg_169

17. 2-Dehydro-3-deoxy-D-arabino-heptonate 7-phosphate phosphate-lyase, EC 4.2.3.4
   DAHP -> H+ + 5-Dehydroquinate + Phosphate  (cytosol)
   Genes: peg_537

18. 3-Dehydroquinate hydro-lyase, EC 4.2.1.10
   5-Dehydroquinate -> 3-Dehydroshikimate + H2O  (cytosol)
   Genes: peg_278

Subsystem: Phenylalanine, tyrosine and tryptophan biosynthesis